Glycerol and Glycerol-3-phosphate Uptake and Utilization in Treponema pallidum subsp. pallidum str. Nichols
Subsystem of Treponema_pallidum_subsp._pallidum_str._Nichols_SEED_model (yw595/SEED), a genome-scale metabolic model of Treponema pallidum subsp. pallidum str. Nichols. It holds 4 reactions and 2 genes.
The model file names no subsystems; reactions are grouped by the subsystem or pathway that their identifiers have in BiGG, VMH, KEGG or MetaCyc, so a group may be only a fragment of its pathway.

reaction | equation | compartment | EC | gene rule | PMID
rxn00758: sn-Glycero-3-phosphocholine glycerophosphohydrolase | H2O + Glycerophosphocholine <=> Glycerol-3-phosphate + Choline | cytosol | 3.1.4.46 | peg.257 | -
rxn00612: sn-Glycerol-3-phosphate:NADP+ 2-oxidoreductase | NADP + Glycerol-3-phosphate <=> NADPH + H+ + Glycerone-phosphate | cytosol | 1.1.1.94 | peg.1004 | -
rxn00611: sn-Glycerol-3-phosphate:NAD+ 2-oxidoreductase | NAD + Glycerol-3-phosphate <=> NADH + H+ + Glycerone-phosphate | cytosol | 1.1.1.8 | peg.1004 | -
rxn01073: sn-Glycero-3-phosphoethanolamine glycerophosphohydrolase | H2O + Glycerophosphoethanolamine <=> Glycerol-3-phosphate + Aminoethanol | cytosol | 3.1.4.46 | peg.257 | -

Genes: peg.1004, peg.257